Cardiolipin Biosynthesis CL(10:0/i-14:0/a-15:0/i-22:0) (SMP0181208, PW182900)

Organism: Homo sapiens
Category: Metabolic

Description:
Cardiolipin (CL) is an important component of the inner mitochondrial membrane where it constitutes about 20% of the total lipid composition. It is essential for the optimal function of numerous enzymes that are involved in mitochondrial energy metabolism (Wikipedia). Cardiolipin biosynthesis occurs mainly in the mitochondria, but there also exists an alternative synthesis route for CDP-diacylglycerol that takes place in the endoplasmic reticulum. This second route may supplement this pathway. All membrane-localized enzymes are coloured dark green in the image. First, dihydroxyacetone phosphate (or glycerone phosphate) from glycolysis is used by the cytosolic enzyme glycerol-3-phosphate dehydrogenase [NAD(+)] to synthesize sn-glycerol 3-phosphate. Second, the mitochondrial outer membrane enzyme glycerol-3-phosphate acyltransferase esterifies an acyl-group to the sn-1 position of sn-glycerol 3-phosphate to form 1-acyl-sn-glycerol 3-phosphate (lysophosphatidic acid or LPA). Third, the enzyme 1-acyl-sn-glycerol-3-phosphate acyltransferase converts LPA into phosphatidic acid (PA or 1,2-diacyl-sn-glycerol 3-phosphate) by esterifying an acyl-group to the sn-2 position of the glycerol backbone. PA is then transferred to the inner mitochondrial membrane to continue cardiolipin synthesis. Fourth, magnesium-dependent phosphatidate cytidylyltransferase catalyzes the conversion of PA into CDP-diacylglycerol. Fifth, CDP-diacylglycerol--glycerol-3-phosphate 3-phosphatidyltransferase synthesizes phosphatidylglycerophosphate (PGP). Sixth, phosphatidylglycerophosphatase and protein-tyrosine phosphatase dephosphorylates PGP to form phosphatidylglycerol (PG). Last, cardiolipin synthase catalyzes the synthesis of cardiolipin by transferring a phosphatidyl group from a second CDP-diacylglycerol to PG. It requires a divalent metal cation cofactor.

Reactions among these elements:
1. Dihydroxyacetone phosphate + NADH => Glycerol 3-phosphate + NAD; enzyme: Glycerol-3-phosphate dehydrogenase [NAD(+)], cytoplasmic (GPD1)
2. Decanoyl-CoA + Glycerol 3-phosphate => Coenzyme A + LysoPA(10:0/0:0); enzyme: Glycerol-3-phosphate acyltransferase (GPAM), glycerol-3-phosphate acyltransferase
3. LysoPA(10:0/0:0) + Isotetradecanoyl-CoA => Coenzyme A + PA(10:0/i-14:0); enzyme: 1-Acyl-sn-glycerol-3-phosphate acyltransferase epsilon

Proteins:
Glycerol-3-phosphate dehydrogenase [NAD(+)], cytoplasmic (GPD1, P21695); 1-Acyl-sn-glycerol-3-phosphate acyltransferase epsilon (AGPAT5, Q9NUQ2); Phosphatidate cytidylyltransferase 2 (CDS2, O95674); CDP-diacylglycerol--glycerol-3-phosphate 3-phosphatidyltransferase, mitochondrial (PGS1, Q32NB8); Phosphatidylglycerophosphatase and protein-tyrosine phosphatase 1 (PTPMT1, Q8WUK0); Cardiolipin synthase (CRLS1, Q9UJA2); Glycerol-3-phosphate acyltransferase

Genes in the diagram:
GPAM

Metabolites:
CDP-DG(a-15:0/i-22:0); Coenzyme A; Cytidine monophosphate; Cytidine triphosphate; Decanoyl-CoA; Dihydroxyacetone phosphate; Glycerol 3-phosphate; Hydrogen Ion; Isotetradecanoyl-CoA; LysoPA(10:0/0:0); NAD; NADH; PA(10:0/i-14:0); PG(16:0/16:0); Phosphate; Pyrophosphate; Water

References:
PMID 16678169, PMID 21173190, PMID 22409430, PMID 16460752, PMID 24549054, PMID 7772607, PMID 14702039, PMID 17974005